A KEGG organism pathway
Organism: Rickettsia monacensis (Prokaryotes > Bacteria > Alphaproteobacteria > Rickettsia)
Genes are placed on KEGG's reference pathway by orthology. The organism may not use every step.

[Reaction sequence 1 (genes listed for only part of it)]
1. Chorismate <=> 4-Hydroxybenzoate. Reaction R01302. No gene is listed for this step.
2. 4-Hydroxybenzoate + all-trans-Polyprenyl diphosphate <=> 4-Hydroxy-3-polyprenylbenzoate. all-trans-Polyprenyl diphosphate + 4-Hydroxybenzoate <=> 4-Hydroxy-3-polyprenylbenzoate + Diphosphate (R05000, EC 2.5.1.39). Catalysed by 4-hydroxybenzoate polyprenyltransferase: ubiA (RMONA_08605).
3. 4-Hydroxy-3-polyprenylbenzoate <=> 2-Polyprenylphenol. 2-Polyprenylphenol + CO2 <=> 4-Hydroxy-3-polyprenylbenzoate (R04985, EC 4.1.1.98). Catalysed by 4-hydroxy-3-polyprenylbenzoate decarboxylase: ubiD (RMONA_01245); flavin prenyltransferase: ubiX (RMONA_07175).
4. 2-Polyprenylphenol <=> 2-Polyprenyl-6-hydroxyphenol. Reaction R08768. No gene is listed for this step.
5. 2-Polyprenyl-6-hydroxyphenol <=> 2-Polyprenyl-6-methoxyphenol. 2-Polyprenyl-6-hydroxyphenol + S-Adenosyl-L-methionine <=> 2-Polyprenyl-6-methoxyphenol + S-Adenosyl-L-homocysteine (R08769, EC 2.1.1.222). Catalysed by 2-polyprenyl-6-hydroxyphenyl methylase / 3-demethylubiquinone-9 3-methyltransferase: ubiG_4 (RMONA_04425).
6. 2-Polyprenyl-6-methoxyphenol <=> 2-Methoxy-6-all-trans-polyprenyl-1,4-benzoquinol. 2-Polyprenyl-6-methoxyphenol + Oxygen <=> 2-Methoxy-6-all-trans-polyprenyl-1,4-benzoquinol + H2O (R12658, EC 1.14.13.-). Catalysed by 2-octaprenyl-6-methoxyphenol hydroxylase: ubiF (RMONA_06130).
7. 2-Methoxy-6-all-trans-polyprenyl-1,4-benzoquinol <=> 5-Methoxy-2-methyl-3-(all-trans-polyprenyl)benzene-1,4-diol. S-Adenosyl-L-methionine + 2-Methoxy-6-all-trans-polyprenyl-1,4-benzoquinol <=> S-Adenosyl-L-homocysteine + 5-Methoxy-2-methyl-3-(all-trans-polyprenyl)benzene-1,4-diol (R09737, EC 2.1.1.201). Catalysed by demethylmenaquinone methyltransferase / 2-methoxy-6-polyprenyl-1,4-benzoquinol methylase: ubiE (RMONA_08505).
8. 5-Methoxy-2-methyl-3-(all-trans-polyprenyl)benzene-1,4-diol <=> 3-Demethylubiquinol. 5-Methoxy-2-methyl-3-(all-trans-polyprenyl)benzene-1,4-diol + Reduced acceptor + Oxygen <=> 3-Demethylubiquinol + Acceptor + H2O (R12067, EC 1.14.99.60). Catalysed by 3-demethoxyubiquinol 3-hydroxylase: coq7 (RMONA_00655).
9. 3-Demethylubiquinol <=> Ubiquinol. S-Adenosyl-L-methionine + 3-Demethylubiquinol <=> S-Adenosyl-L-homocysteine + Ubiquinol (R12657, EC 2.1.1.64). Catalysed by 2-polyprenyl-6-hydroxyphenyl methylase / 3-demethylubiquinone-9 3-methyltransferase: ubiG_4.

[Reaction sequence 2 (genes listed for only part of it)]
1. L-Aspartate <=> 4-Phospho-L-aspartate. ATP + L-Aspartate <=> ADP + 4-Phospho-L-aspartate (R00480, EC 2.7.2.4). Catalysed by aspartate kinase: lysC (RMONA_03110).
2. 4-Phospho-L-aspartate <=> L-Aspartate 4-semialdehyde. L-Aspartate 4-semialdehyde + Orthophosphate + NADP+ <=> 4-Phospho-L-aspartate + NADPH + H+ (R02291, EC 1.2.1.11). Catalysed by aspartate-semialdehyde dehydrogenase: asd2 (RMONA_04805).
3. L-Aspartate 4-semialdehyde <=> (2S,4S)-4-Hydroxy-2,3,4,5-tetrahydrodipicolinate. L-Aspartate 4-semialdehyde + Pyruvate <=> (2S,4S)-4-Hydroxy-2,3,4,5-tetrahydrodipicolinate + H2O (R10147, EC 4.3.3.7). Catalysed by 4-hydroxy-tetrahydrodipicolinate synthase: dapA (RMONA_05180).
4. (2S,4S)-4-Hydroxy-2,3,4,5-tetrahydrodipicolinate <=> 2,3,4,5-Tetrahydrodipicolinate. 2,3,4,5-Tetrahydrodipicolinate + NAD+ + H2O <=> (2S,4S)-4-Hydroxy-2,3,4,5-tetrahydrodipicolinate + NADH + H+ (R04198, EC 1.17.1.8). Catalysed by 4-hydroxy-tetrahydrodipicolinate reductase: dapB (RMONA_03420). Alternatively: 2,3,4,5-Tetrahydrodipicolinate + NADP+ + H2O <=> (2S,4S)-4-Hydroxy-2,3,4,5-tetrahydrodipicolinate + NADPH + H+ (R04199, EC 1.17.1.8). Catalysed by 4-hydroxy-tetrahydrodipicolinate reductase: dapB.
5. 2,3,4,5-Tetrahydrodipicolinate <=> LL-2,6-Diaminoheptanedioate. Reaction R07613. No gene is listed for this step.
6. LL-2,6-Diaminoheptanedioate <=> meso-2,6-Diaminoheptanedioate (R02735, EC 5.1.1.7). Catalysed by diaminopimelate epimerase: dapF (RMONA_05090).
7. meso-2,6-Diaminoheptanedioate <=> L-Lysine. Reaction R00451. No gene is listed for this step.

[Reaction sequence 3 (genes listed for only part of it)]
1. L-Glutamate <=> L-Glutamyl-tRNA(Glu). tRNA(Glu) + L-Glutamate + ATP <=> L-Glutamyl-tRNA(Glu) + Diphosphate + AMP (R05578, EC 6.1.1.17). Catalysed by glutamyl-tRNA synthetase: gltX (RMONA_04420), gltX1 (RMONA_07635).
2. L-Glutamyl-tRNA(Glu) <=> (S)-4-Amino-5-oxopentanoate. Reaction R04109. No gene is listed for this step.
3. (S)-4-Amino-5-oxopentanoate <=> 5-Aminolevulinate. Reaction R02272. No gene is listed for this step.
4. 5-Aminolevulinate <=> Porphobilinogen. 2 5-Aminolevulinate <=> Porphobilinogen + 2 H2O (R00036, EC 4.2.1.24). Catalysed by porphobilinogen synthase: hemB (RMONA_07160).
5. Porphobilinogen <=> Hydroxymethylbilane. 4 Porphobilinogen + H2O <=> Hydroxymethylbilane + 4 Ammonia (R00084, EC 2.5.1.61). Catalysed by hydroxymethylbilane synthase: hemC (RMONA_04970).
6. Hydroxymethylbilane <=> Uroporphyrinogen III. Reaction R03165. No gene is listed for this step.
7. Uroporphyrinogen III <=> Coproporphyrinogen III. Uroporphyrinogen III <=> Coproporphyrinogen III + 4 CO2 (R03197, EC 4.1.1.37). Catalysed by uroporphyrinogen decarboxylase: hemE (RMONA_02175).
8. Coproporphyrinogen III <=> Protoporphyrinogen IX. Coproporphyrinogen III + Oxygen <=> Protoporphyrinogen IX + 2 CO2 + 2 H2O (R03220, EC 1.3.3.3). Catalysed by coproporphyrinogen III oxidase: hemF (RMONA_02650).
9. Protoporphyrinogen IX => Protoporphyrin. Protoporphyrinogen IX + 3 Acceptor <=> Protoporphyrin + 3 Reduced acceptor (R12605, EC 1.3.99.-). Catalysed by protoporphyrinogen IX oxidase: RMONA_02165.
10. Protoporphyrin <=> Heme. Protoporphyrin + Fe2+ <=> Heme + 2 H+ (R00310, EC 4.98.1.1). Catalysed by protoporphyrin/coproporphyrin ferrochelatase: hemH (RMONA_02170).

[Reaction sequence 4 (genes listed for only part of it)]
1. Acetyl-CoA + Oxaloacetate <=> Citrate. Citrate + CoA <=> Acetyl-CoA + H2O + Oxaloacetate (R00351, EC 2.3.3.1). Catalysed by citrate synthase: gltA (RMONA_01890).
2. Citrate <=> cis-Aconitate. Citrate <=> cis-Aconitate + H2O (R01325, EC 4.2.1.3). Catalysed by aconitate hydratase: acnA (RMONA_01040).
3. cis-Aconitate <=> Isocitrate. Isocitrate <=> cis-Aconitate + H2O (R01900, EC 4.2.1.3). Catalysed by aconitate hydratase: acnA.
4. Isocitrate <=> Glyoxylate. Reaction R00479. No gene is listed for this step.
5. Acetyl-CoA + Glyoxylate => (S)-Malate. Reaction R00472 or R00473 then R10612. No gene is listed for this step.
6. (S)-Malate <=> Oxaloacetate. (S)-Malate + NAD+ <=> Oxaloacetate + NADH + H+ (R00342, EC 1.1.1.37). Catalysed by malate dehydrogenase: mdh (RMONA_05880).

[Further reactions]
- Acetyl-CoA <=> Acetoacetyl-CoA. 2 Acetyl-CoA <=> CoA + Acetoacetyl-CoA (R00238, EC 2.3.1.9). Catalysed by acetyl-CoA C-acetyltransferase: phbA (RMONA_03085).
- trans-Anhydromevalonate 5-phosphate <=> Isopentenyl phosphate. trans-Anhydromevalonate 5-phosphate <=> Isopentenyl phosphate + CO2 (R12895, EC 4.1.1.126). Catalysed by flavin prenyltransferase: ubiX.
- 3-Methyl-2-oxobutanoic acid <=> L-Valine. L-Valine + 2-Oxoglutarate <=> 3-Methyl-2-oxobutanoic acid + L-Glutamate (R01214, EC 2.6.1.42). Catalysed by branched-chain amino acid aminotransferase: ilvE (RMONA_05175).
- (S)-3-Methyl-2-oxopentanoic acid <=> L-Isoleucine. L-Isoleucine + 2-Oxoglutarate <=> (S)-3-Methyl-2-oxopentanoic acid + L-Glutamate (R02199, EC 2.6.1.42). Catalysed by branched-chain amino acid aminotransferase: ilvE.
- Glycine <=> L-Serine. 5,10-Methylenetetrahydrofolate + Glycine + H2O <=> Tetrahydrofolate + L-Serine (R00945, EC 2.1.2.1). Catalysed by glycine hydroxymethyltransferase: glyA (RMONA_03165).
- Glycine <=> Ammonia. Glycine + Tetrahydrofolate + NAD+ <=> 5,10-Methylenetetrahydrofolate + Ammonia + CO2 + NADH + H+ (R01221, EC 1.4.1.27). Catalysed by dihydrolipoyl dehydrogenase: lpd (RMONA_01070), lpd3 (RMONA_04915).
- Demethylmenaquinol <=> Menaquinol. Demethylmenaquinol + S-Adenosyl-L-methionine <=> Menaquinol + S-Adenosyl-L-homocysteine (R09736, EC 2.1.1.163). Catalysed by demethylmenaquinone methyltransferase / 2-methoxy-6-polyprenyl-1,4-benzoquinol methylase: ubiE.
- D-Mannose 6-phosphate <=> D-Mannose 1-phosphate (R01818, EC 5.4.2.8). Catalysed by phosphomannomutase: algC (RMONA_06815).
- D-Mannose 1-phosphate <=> GDP-mannose. GTP + D-Mannose 1-phosphate <=> Diphosphate + GDP-mannose (R00885, EC 2.7.7.13). Catalysed by mannose-1-phosphate guanylyltransferase: rfbM (RMONA_08515).
- Glycine <=> 5-Aminolevulinate. Succinyl-CoA + Glycine <=> 5-Aminolevulinate + CoA + CO2 (R00830, EC 2.3.1.37). Catalysed by 5-aminolevulinate synthase: hemA (RMONA_01440).
- Anthraniloyl-CoA <=> 2-Methylquinolin-4-ol. Anthraniloyl-CoA + 2 Malonyl-CoA <=> 2-Methylquinolin-4-ol + 3 CO2 + 3 CoA (R12049, EC 2.3.1.-). Catalysed by acyl carrier protein: acpP (RMONA_00595).
- dTDP-4-dehydro-beta-L-rhamnose <=> dTDP-L-rhamnose. dTDP-L-rhamnose + NADP+ <=> dTDP-4-dehydro-beta-L-rhamnose + NADPH + H+ (R02777, EC 1.1.1.133). Catalysed by dTDP-4-dehydrorhamnose reductase: rmlD (RMONA_07570).
- Phenylpyruvate <=> L-Phenylalanine. L-Phenylalanine + 2-Oxoglutarate <=> Phenylpyruvate + L-Glutamate (R00694, EC 2.6.1.1). Catalysed by aspartate aminotransferase: RMONA_02290.
- trans,trans-Farnesyl diphosphate <=> di-trans,poly-cis-Undecaprenyl diphosphate. trans,trans-Farnesyl diphosphate + 8 Isopentenyl diphosphate <=> di-trans,poly-cis-Undecaprenyl diphosphate + 8 Diphosphate (R06447, EC 2.5.1.31). Catalysed by undecaprenyl diphosphate synthase: ispU (RMONA_05160).
- trans,trans-Farnesyl diphosphate <=> all-trans-Octaprenyl diphosphate. trans,trans-Farnesyl diphosphate + 5 Isopentenyl diphosphate <=> all-trans-Octaprenyl diphosphate + 5 Diphosphate (R09248, EC 2.5.1.90). Catalysed by octaprenyl-diphosphate synthase: ispB (RMONA_06440).
- Acyl-carrier protein + Malonyl-CoA <=> Malonyl-[acyl-carrier protein]. Malonyl-CoA + Acyl-carrier protein <=> CoA + Malonyl-[acyl-carrier protein] (R01626, EC 2.3.1.39). Catalysed by [acyl-carrier-protein] S-malonyltransferase: fabD (RMONA_03310).
- cis-beta-D-Glucosyl-2-hydroxycinnamate <=> cis-2-Hydroxycinnamate. cis-beta-D-Glucosyl-2-hydroxycinnamate + H2O <=> cis-2-Hydroxycinnamate + D-Glucose (R04998, EC 3.2.1.21). Catalysed by beta-glucosidase: nagZ (RMONA_00225).
- Malonyl-CoA <=> Dodecanoyl-[acyl-carrier protein]. Malonyl-CoA + Acetyl-CoA <=> Dodecanoyl-[acyl-carrier protein] (R11671). Catalysed by 3-oxoacyl-[acyl-carrier protein] reductase: fabG (RMONA_00600); enoyl-[acyl-carrier protein] reductase I: fabI (RMONA_05365); [acyl-carrier-protein] S-malonyltransferase: fabD.
- L-Aspartate <=> Oxaloacetate. L-Aspartate + 2-Oxoglutarate <=> Oxaloacetate + L-Glutamate (R00355, EC 2.6.1.1). Catalysed by aspartate aminotransferase: RMONA_02290.
- Pyruvate <=> Acetyl-CoA. Pyruvate + CoA + NAD+ <=> Acetyl-CoA + CO2 + NADH + H+ (R00209, EC 1.2.1.104). Catalysed by pyruvate dehydrogenase E1 component subunit alpha: acoA (RMONA_04130); pyruvate dehydrogenase E1 component subunit beta: acoB (RMONA_04135); dihydrolipoyl dehydrogenase: lpd, lpd3; pyruvate dehydrogenase E2 component (dihydrolipoyllysine-residue acetyltransferase): pdhC (RMONA_06570).
- 4-Coumarate <=> 4-Hydroxystyrene. 4-Coumarate <=> 4-Hydroxystyrene + CO2 (R02952, EC 4.1.1.102). Catalysed by flavin prenyltransferase: ubiX.
- L-Tyrosine <=> 3-(4-Hydroxyphenyl)pyruvate. L-Tyrosine + 2-Oxoglutarate <=> 3-(4-Hydroxyphenyl)pyruvate + L-Glutamate (R00734, EC 2.6.1.1). Catalysed by aspartate aminotransferase: RMONA_02290.
- Dimethylallyl diphosphate <=> tRNA containing 6-isopentenyladenosine. Dimethylallyl diphosphate + tRNA adenine <=> Diphosphate + tRNA containing 6-isopentenyladenosine (R01122, EC 2.5.1.75). Catalysed by tRNA dimethylallyltransferase: miaA (RMONA_06825).
- 2-Oxoglutarate <=> Succinyl-CoA. 2-Oxoglutarate + CoA + NAD+ <=> Succinyl-CoA + CO2 + NADH + H+ (R08549, EC 1.2.1.105). Catalysed by 2-oxoglutarate dehydrogenase E1 component: sucA (RMONA_03665); dihydrolipoyl dehydrogenase: lpd, lpd3; 2-oxoglutarate dehydrogenase E2 component (dihydrolipoamide succinyltransferase): sucB (RMONA_03670).
- Uroporphyrinogen I <=> Coproporphyrinogen I. Uroporphyrinogen I <=> Coproporphyrinogen I + 4 CO2 (R04972, EC 4.1.1.37). Catalysed by uroporphyrinogen decarboxylase: hemE.
- Heme <=> Heme O. Heme + H2O + trans,trans-Farnesyl diphosphate <=> Heme O + Diphosphate (R07411, EC 2.5.1.141). Catalysed by heme o synthase: ctaB (RMONA_07505).
- Heme O <=> Heme A. Heme O + H2O + 2 Acceptor <=> Heme A + 2 Reduced acceptor (R07412, EC 1.17.99.9). Catalysed by heme a synthase: ctaA (RMONA_04110).
- 2-Oxo-5-methylthiopentanoic acid <=> Homomethionine. 2-Oxo-5-methylthiopentanoic acid + L-Amino acid <=> Homomethionine + 2-Oxo acid (R08622, EC 2.6.1.-). Catalysed by branched-chain amino acid aminotransferase: ilvE.
- CDP-diacylglycerol <=> Phosphatidylserine. CDP-diacylglycerol + L-Serine <=> CMP + Phosphatidylserine (R01800, EC 2.7.8.8). Catalysed by CDP-diacylglycerol---serine O-phosphatidyltransferase: pcs (RMONA_03950).
- Phosphatidylserine <=> Phosphatidylethanolamine. Phosphatidylserine <=> Phosphatidylethanolamine + CO2 (R02055, EC 4.1.1.65). Catalysed by phosphatidylserine decarboxylase: psd (RMONA_03945).
- Phosphatidylethanolamine <=> Phosphatidate. Phosphatidylethanolamine + H2O <=> Ethanolamine + Phosphatidate (R02051, EC 3.1.4.4). Catalysed by phospholipase D: pld_2 (RMONA_05790).
- Phosphatidate <=> CDP-diacylglycerol. CTP + Phosphatidate <=> Diphosphate + CDP-diacylglycerol (R01799, EC 2.7.7.41). Catalysed by phosphatidate cytidylyltransferase: cdsA (RMONA_05155).
- Phosphatidylcholine <=> Phosphatidate. Phosphatidylcholine + H2O <=> Phosphatidate + Choline (R01310, EC 3.1.4.4). Catalysed by phospholipase D: pld_2.
- Phosphatidate <=> 1-Acyl-sn-glycerol 3-phosphate. Phosphatidate + CoA <=> 1-Acyl-sn-glycerol 3-phosphate + Acyl-CoA (R02241, EC 2.3.1.51). Catalysed by 1-acyl-sn-glycerol-3-phosphate acyltransferase: RMONA_06390.
- ADP <=> ATP. ATP + NDP <=> ADP + Nucleoside triphosphate (R00331, EC 2.7.4.6). Catalysed by nucleoside-diphosphate kinase: ndk (RMONA_02545).
- 2-Polyprenyl-6-methoxyphenol <=> 2-Polyprenyl-6-methoxy-1,4-benzoquinone. 2-Polyprenyl-6-methoxyphenol + Oxygen <=> 2-Polyprenyl-6-methoxy-1,4-benzoquinone + H2O (R08773, EC 1.14.13.-). Catalysed by 2-octaprenyl-6-methoxyphenol hydroxylase: ubiF.
- 2-Polyprenyl-6-methoxy-1,4-benzoquinone <=> 2-Polyprenyl-3-methyl-6-methoxy-1,4-benzoquinone. 2-Polyprenyl-6-methoxy-1,4-benzoquinone + S-Adenosyl-L-methionine <=> 2-Polyprenyl-3-methyl-6-methoxy-1,4-benzoquinone + S-Adenosyl-L-homocysteine (R08774). Catalysed by demethylmenaquinone methyltransferase / 2-methoxy-6-polyprenyl-1,4-benzoquinol methylase: ubiE.
- 2-Polyprenyl-3-methyl-6-methoxy-1,4-benzoquinone <=> 2-Polyprenyl-3-methyl-5-hydroxy-6-methoxy-1,4-benzoquinone. 2-Polyprenyl-3-methyl-6-methoxy-1,4-benzoquinone + Reduced acceptor + Oxygen <=> 2-Polyprenyl-3-methyl-5-hydroxy-6-methoxy-1,4-benzoquinone + Acceptor + H2O (R08775, EC 1.14.13.-). Catalysed by 3-demethoxyubiquinol 3-hydroxylase: coq7.
- D-Ribose 5-phosphate <=> D-Ribulose 5-phosphate (R01056, EC 5.3.1.6). Catalysed by ribose 5-phosphate isomerase B: rpiB (RMONA_04650).
- 2-Oxoadipate <=> Glutaryl-CoA. 2-Oxoadipate + CoA + NAD+ <=> Glutaryl-CoA + CO2 + NADH + H+ (R01933, EC 1.2.1.-). Catalysed by dihydrolipoyl dehydrogenase: lpd, lpd3; 2-oxoglutarate dehydrogenase E2 component (dihydrolipoamide succinyltransferase): sucB.
- Propanoyl-CoA <=> (S)-Methylmalonyl-CoA. ATP + Propanoyl-CoA + HCO3- <=> ADP + Orthophosphate + (S)-Methylmalonyl-CoA (R01859, EC 6.4.1.3). Catalysed by propionyl-CoA carboxylase alpha subunit: accA1 (RMONA_04465); propionyl-CoA carboxylase beta subunit: accD5 (RMONA_04460).
- Isocitrate <=> Oxalosuccinate. Isocitrate + NADP+ <=> Oxalosuccinate + NADPH + H+ (R01899, EC 1.1.1.42). Catalysed by isocitrate dehydrogenase: icd (RMONA_04205).
- Oxalosuccinate <=> 2-Oxoglutarate. Oxalosuccinate <=> 2-Oxoglutarate + CO2 (R00268, EC 1.1.1.42). Catalysed by isocitrate dehydrogenase: icd.
- (S)-Malate <=> Fumarate. (S)-Malate <=> Fumarate + H2O (R01082, EC 4.2.1.2). Catalysed by fumarate hydratase, class II: fumC (RMONA_08255).
- 1D-myo-Inositol 3-phosphate <=> myo-Inositol. 1D-myo-Inositol 3-phosphate + H2O <=> myo-Inositol + Orthophosphate (R01187, EC 3.1.3.25). Catalysed by myo-inositol-1(or 4)-monophosphatase: suhB (RMONA_03935).
- Succinate <=> Succinyl-CoA. ATP + Succinate + CoA <=> ADP + Orthophosphate + Succinyl-CoA (R00405, EC 6.2.1.5). Catalysed by succinyl-CoA synthetase alpha subunit: sucD (RMONA_05205); succinyl-CoA synthetase beta subunit: sucC (RMONA_05210).
- Succinate <=> Fumarate. Quinone + Succinate <=> Hydroquinone + Fumarate (R02164, EC 1.3.5.1). Catalysed by succinate dehydrogenase flavoprotein subunit: sdhA (RMONA_02930); succinate dehydrogenase iron-sulfur subunit: sdhB (RMONA_02085); succinate dehydrogenase cytochrome b subunit: sdhC (RMONA_02920); succinate dehydrogenase membrane anchor subunit: RMONA_02925.
- Fe-coproporphyrin III <=> Coproporphyrin III. Fe-coproporphyrin III + 2 H+ <=> Coproporphyrin III + Fe2+ (R11329, EC 4.99.1.9). Catalysed by protoporphyrin/coproporphyrin ferrochelatase: hemH.
- AMP <=> ADP. ATP + AMP <=> 2 ADP (R00127, EC 2.7.4.3). Catalysed by adenylate kinase: adk (RMONA_08115).
- L-Leucine <=> 4-Methyl-2-oxopentanoate. L-Leucine + 2-Oxoglutarate <=> 4-Methyl-2-oxopentanoate + L-Glutamate (R01090, EC 2.6.1.42). Catalysed by branched-chain amino acid aminotransferase: ilvE.
- Apo-[acyl-carrier protein] <=> Acyl-carrier protein. CoA + Apo-[acyl-carrier protein] <=> Adenosine 3',5'-bisphosphate + Acyl-carrier protein (R01625, EC 2.7.8.7). Catalysed by holo-[acyl-carrier protein] synthase: acpS (RMONA_05585).
- Prunasin <=> Mandelonitrile. Prunasin + H2O <=> Mandelonitrile + D-Glucose (R02558, EC 3.2.1.21). Catalysed by beta-glucosidase: nagZ.
- Prunasin <=> Amygdalin. Prunasin + D-Glucose <=> Amygdalin + H2O (R02985, EC 3.2.1.21). Catalysed by beta-glucosidase: nagZ.
- 1-(5-Phospho-D-ribosyl)-5-amino-4-imidazolecarboxylate <=> 1-(5'-Phosphoribosyl)-5-amino-4-(N-succinocarboxamide)-imidazole. ATP + 1-(5-Phospho-D-ribosyl)-5-amino-4-imidazolecarboxylate + L-Aspartate <=> ADP + Orthophosphate + 1-(5'-Phosphoribosyl)-5-amino-4-(N-succinocarboxamide)-imidazole (R04591, EC 6.3.2.6). Catalysed by phosphoribosylaminoimidazole-succinocarboxamide synthase: purC (RMONA_00255).
- 2-Octaprenyl-6-methoxy-1,4-benzoquinone <=> 2-Octaprenyl-3-methyl-6-methoxy-1,4-benzoquinone. 2-Octaprenyl-6-methoxy-1,4-benzoquinone + S-Adenosyl-L-methionine <=> 2-Octaprenyl-3-methyl-6-methoxy-1,4-benzoquinone + S-Adenosyl-L-homocysteine (R04990). Catalysed by demethylmenaquinone methyltransferase / 2-methoxy-6-polyprenyl-1,4-benzoquinol methylase: ubiE.
- 2-Octaprenyl-3-methyl-5-hydroxy-6-methoxy-1,4-benzoquinone <=> Ubiquinone-8. 2-Octaprenyl-3-methyl-5-hydroxy-6-methoxy-1,4-benzoquinone + S-Adenosyl-L-methionine <=> Ubiquinone-8 + S-Adenosyl-L-homocysteine (R05614, EC 2.1.1.64). Catalysed by 2-polyprenyl-6-hydroxyphenyl methylase / 3-demethylubiquinone-9 3-methyltransferase: ubiG_4.
- Enzyme N6-(dihydrolipoyl)lysine + NAD+ <=> Enzyme N6-(lipoyl)lysine + NADH + H+ (R07618, EC 1.8.1.4). Catalysed by dihydrolipoyl dehydrogenase: lpd, lpd3.

[Other genes on the map]
- ppdK (RMONA_06675): Pyruvate, phosphate dikinase [K01006; EC 2.7.9.1]

Name of this pathway: Biosynthesis of secondary metabolites - Rickettsia monacensis
KEGG pathway rmc01110
Class: Pathway map
